Pathway: Microbial metabolism in diverse environments - Listeria monocytogenes SLCC2372 (serotype 1/2c)
KEGG pathway lmx01120
Organism: Listeria monocytogenes SLCC2372 (serotype 1/2c) (Prokaryotes > Bacteria > Bacilli > Listeria)
The steps and any description are KEGG's general ones. This genome's genes are matched to them by orthology.
Class: Pathway map

## Pentose phosphate pathway (Pentose phosphate cycle) (module M00004, complete in this genome)
Step 1: beta-D-Glucose 6-phosphate <=> D-Glucono-1,5-lactone 6-phosphate. beta-D-Glucose 6-phosphate + NADP+ <=> D-Glucono-1,5-lactone 6-phosphate + NADPH + H+ (R02736, EC 1.1.1.363, 1.1.1.49). Catalysed by glucose-6-phosphate 1-dehydrogenase: zwf (LMOSLCC2372_2044). Alternatively: beta-D-Glucose 6-phosphate + NAD+ <=> D-Glucono-1,5-lactone 6-phosphate + NADH + H+ (R10907, EC 1.1.1.363). Catalysed by glucose-6-phosphate 1-dehydrogenase: zwf.
Step 2: D-Glucono-1,5-lactone 6-phosphate <=> 6-Phospho-D-gluconate. D-Glucono-1,5-lactone 6-phosphate + H2O <=> 6-Phospho-D-gluconate (R02035, EC 3.1.1.31). Catalysed by 6-phosphogluconolactonase: LMOSLCC2372_0567.
Step 3: 6-Phospho-D-gluconate <=> D-Ribulose 5-phosphate. 6-Phospho-D-gluconate + NADP+ <=> D-Ribulose 5-phosphate + CO2 + NADPH + H+ (R01528, EC 1.1.1.44). Catalysed by 6-phosphogluconate dehydrogenase: gnd (LMOSLCC2372_1438). Alternatively: 6-Phospho-D-gluconate + NAD+ <=> D-Ribulose 5-phosphate + CO2 + NADH + H+ (R10221, EC 1.1.1.343). Catalysed by 6-phosphogluconate dehydrogenase: gnd.
Step 4: D-Ribulose 5-phosphate <=> D-Xylulose 5-phosphate (R01529, EC 5.1.3.1). Catalysed by ribulose-phosphate 3-epimerase: LMOSLCC2372_0507, rpe-1 (LMOSLCC2372_0513), LMOSLCC2372_0746, rpe-2 (LMOSLCC2372_1884), rpe-3 (LMOSLCC2372_2725), LMOSLCC2372_2727.
Step 5: From the product of step 3: D-Ribulose 5-phosphate <=> D-Ribose 5-phosphate. D-Ribose 5-phosphate <=> D-Ribulose 5-phosphate (R01056, EC 5.3.1.6). Catalysed by ribose 5-phosphate isomerase A: rpiA (LMOSLCC2372_0989); ribose 5-phosphate isomerase B: rpiB-1 (LMOSLCC2372_0346), rpiB-2 (LMOSLCC2372_0506), rpiB (LMOSLCC2372_0747), rpiB-3 (LMOSLCC2372_2728), rpiB-4 (LMOSLCC2372_2740).
Step 6: D-Ribose 5-phosphate + D-Xylulose 5-phosphate <=> Sedoheptulose 7-phosphate + D-Glyceraldehyde 3-phosphate. Sedoheptulose 7-phosphate + D-Glyceraldehyde 3-phosphate <=> D-Ribose 5-phosphate + D-Xylulose 5-phosphate (R01641, EC 2.2.1.1). Catalysed by transketolase: tkt-1 (LMOSLCC2372_0343), LMOSLCC2372_1046, LMOSLCC2372_1047, tkt-2 (LMOSLCC2372_1366), tkt-3 (LMOSLCC2372_2726).
Step 7: Sedoheptulose 7-phosphate + D-Glyceraldehyde 3-phosphate <=> D-Erythrose 4-phosphate + D-Fructose 6-phosphate (R08575, EC 2.2.1.2). Catalysed by transaldolase: talC-1 (LMOSLCC2372_0344), talC-2 (LMOSLCC2372_2822).
Step 8: D-Erythrose 4-phosphate + D-Xylulose 5-phosphate <=> D-Fructose 6-phosphate + D-Glyceraldehyde 3-phosphate. D-Fructose 6-phosphate + D-Glyceraldehyde 3-phosphate <=> D-Erythrose 4-phosphate + D-Xylulose 5-phosphate (R01067, EC 2.2.1.1). Catalysed by transketolase: tkt-1, LMOSLCC2372_1046, LMOSLCC2372_1047, tkt-2, tkt-3.
Step 9: D-Fructose 6-phosphate <=> alpha-D-Glucose 6-phosphate. alpha-D-Glucose 6-phosphate <=> D-Fructose 6-phosphate (R13199, EC 5.3.1.9). Catalysed by glucose-6-phosphate isomerase: pgi (LMOSLCC2372_2430).
Step 10: alpha-D-Glucose 6-phosphate <=> beta-D-Glucose 6-phosphate (R02739, EC 5.3.1.9). Catalysed by glucose-6-phosphate isomerase: pgi.

## Phosphate acetyltransferase-acetate kinase pathway, acetyl-CoA => acetate (module M00579, complete in this genome)
Step 1: Acetyl-CoA <=> Acetyl phosphate. Acetyl-CoA + Orthophosphate <=> CoA + Acetyl phosphate (R00230, EC 2.3.1.8). Catalysed by phosphate acetyltransferase: pta (LMOSLCC2372_2170).
Step 2: Acetyl phosphate <=> Acetate. ATP + Acetate <=> ADP + Acetyl phosphate (R00315, EC 2.7.2.1). Catalysed by acetate kinase: ackA-1 (LMOSLCC2372_1163), ackA-2 (LMOSLCC2372_1645).

## Reductive pentose phosphate cycle (Calvin cycle) (module M00165, partly present)
Step 1: CO2 + D-Ribulose 1,5-bisphosphate <=> 3-Phospho-D-glycerate. Reaction R00024. No gene is listed for this step.
Step 2: 3-Phospho-D-glycerate <=> 3-Phospho-D-glyceroyl phosphate. ATP + 3-Phospho-D-glycerate <=> ADP + 3-Phospho-D-glyceroyl phosphate (R01512, EC 2.7.2.3). Catalysed by phosphoglycerate kinase: pgk (LMOSLCC2372_2520).
Step 3: 3-Phospho-D-glyceroyl phosphate <=> D-Glyceraldehyde 3-phosphate. D-Glyceraldehyde 3-phosphate + Orthophosphate + NAD+ <=> 3-Phospho-D-glyceroyl phosphate + NADH + H+ (R01061, EC 1.2.1.12). Catalysed by glyceraldehyde 3-phosphate dehydrogenase (phosphorylating): gap (LMOSLCC2372_2521).
Step 4: D-Glyceraldehyde 3-phosphate <=> Glycerone phosphate (R01015, EC 5.3.1.1). Catalysed by triosephosphate isomerase (TIM): tpiA-1 (LMOSLCC2372_0347), tpi (LMOSLCC2372_2519).
Step 5: D-Glyceraldehyde 3-phosphate + Glycerone phosphate <=> D-Fructose 1,6-bisphosphate. D-Fructose 1,6-bisphosphate <=> Glycerone phosphate + D-Glyceraldehyde 3-phosphate (R01068, EC 4.1.2.13). Catalysed by fructose-bisphosphate aldolase, class II: LMOSLCC2372_0361, LMOSLCC2372_2201, LMOSLCC2372_2202.
Step 6: D-Fructose 1,6-bisphosphate <=> D-Fructose 6-phosphate. D-Fructose 1,6-bisphosphate + H2O <=> D-Fructose 6-phosphate + Orthophosphate (R00762, EC 3.1.3.11). Catalysed by fructose-1,6-bisphosphatase III: fbp (LMOSLCC2372_0840).
Step 7: D-Fructose 6-phosphate + D-Glyceraldehyde 3-phosphate <=> D-Erythrose 4-phosphate + D-Xylulose 5-phosphate. Reaction R01067 (tkt-1, LMOSLCC2372_1046, LMOSLCC2372_1047, tkt-2, tkt-3), as in step 8 of module M00004.
Step 8: D-Erythrose 4-phosphate + Glycerone phosphate <=> Sedoheptulose 1,7-bisphosphate. Sedoheptulose 1,7-bisphosphate <=> Glycerone phosphate + D-Erythrose 4-phosphate (R01829, EC 4.1.2.13). Catalysed by fructose-bisphosphate aldolase, class II: LMOSLCC2372_0361, LMOSLCC2372_2201, LMOSLCC2372_2202.
Step 9: From the product of step 7: D-Erythrose 4-phosphate + D-Fructose 6-phosphate <=> Sedoheptulose 7-phosphate + D-Glyceraldehyde 3-phosphate. Reaction R08575 (talC-1, talC-2), as in step 7 of module M00004.
Step 10: From the product of step 8: Sedoheptulose 1,7-bisphosphate <=> Sedoheptulose 7-phosphate. Reaction R01845. No gene is listed for this step.
Step 11: Sedoheptulose 7-phosphate + D-Glyceraldehyde 3-phosphate <=> D-Ribose 5-phosphate + D-Xylulose 5-phosphate. Reaction R01641 (tkt-1, LMOSLCC2372_1046, LMOSLCC2372_1047, tkt-2, tkt-3), as in step 6 of module M00004.
Step 12: D-Ribose 5-phosphate <=> D-Ribulose 5-phosphate. Reaction R01056 (rpiA, rpiB-1, rpiB-2, rpiB, rpiB-3, rpiB-4), as in step 5 of module M00004.
Step 13: From the product of step 11: D-Xylulose 5-phosphate <=> D-Ribulose 5-phosphate. Reaction R01529 (LMOSLCC2372_0507, rpe-1, LMOSLCC2372_0746, rpe-2, rpe-3, LMOSLCC2372_2727), as in step 4 of module M00004.
Step 14: D-Ribulose 5-phosphate <=> D-Ribulose 1,5-bisphosphate. Reaction R01523. No gene is listed for this step.

## Reductive citrate cycle (Arnon-Buchanan cycle) (module M00173, partly present)
Step 1: Acetyl-CoA <=> Pyruvate. 2 Reduced ferredoxin + Acetyl-CoA + CO2 + 2 H+ <=> 2 Oxidized ferredoxin + Pyruvate + CoA (R01196, EC 1.2.7.1). Catalysed by pyruvate-ferredoxin/flavodoxin oxidoreductase: LMOSLCC2372_0839. Alternatively: Pyruvate + CoA + Oxidized flavodoxin <=> Acetyl-CoA + CO2 + Reduced flavodoxin (R10866, EC 1.2.8.1). Catalysed by pyruvate-ferredoxin/flavodoxin oxidoreductase: LMOSLCC2372_0839.
Step 2: Pyruvate <=> Phosphoenolpyruvate. ATP + Pyruvate + Orthophosphate <=> AMP + Phosphoenolpyruvate + Diphosphate (R00206, EC 2.7.9.1). Catalysed by pyruvate, orthophosphate dikinase: ppdK (LMOSLCC2372_1933).
Step 3: Phosphoenolpyruvate <=> Oxaloacetate. Reaction R00345. No gene is listed for this step.
Alternative to steps 2-3: Pyruvate <=> Oxaloacetate. ATP + Pyruvate + HCO3- <=> ADP + Orthophosphate + Oxaloacetate (R00344, EC 6.4.1.1). Catalysed by pyruvate carboxylase: pycA (LMOSLCC2372_1086).
Step 4: Oxaloacetate <=> (S)-Malate. Reaction R00342. No gene is listed for this step.
Step 5: (S)-Malate <=> Fumarate. (S)-Malate <=> Fumarate + H2O (R01082, EC 4.2.1.2). Catalysed by fumarate hydratase, class II: fumC (LMOSLCC2372_2293).
Step 6: Fumarate <=> Succinate. Reaction R02164 or R00402. No gene is listed for this step.
Step 7: Succinate <=> Succinyl-CoA. Reaction R00405. No gene is listed for this step.
Step 8: Succinyl-CoA <=> 2-Oxoglutarate. Reaction R01197. No gene is listed for this step.
Step 9: 2-Oxoglutarate <=> Isocitrate. Isocitrate + NADP+ <=> 2-Oxoglutarate + CO2 + NADPH + H+ (R00267, EC 1.1.1.42). Catalysed by isocitrate dehydrogenase: citC (LMOSLCC2372_1629).
Step 10: Isocitrate <=> cis-Aconitate. Isocitrate <=> cis-Aconitate + H2O (R01900, EC 4.2.1.3). Catalysed by aconitate hydratase: acnA (LMOSLCC2372_1707).
Step 11: cis-Aconitate <=> Citrate. Citrate <=> cis-Aconitate + H2O (R01325, EC 4.2.1.3). Catalysed by aconitate hydratase: acnA.
Step 12: Citrate <=> (3S)-Citryl-CoA. Reaction R01322. No gene is listed for this step.
Step 13: (3S)-Citryl-CoA <=> Oxaloacetate + Acetyl-CoA. Reaction R00354. No gene is listed for this step.

## Further reactions
Acetyl-CoA <=> Malonyl-CoA. ATP + Acetyl-CoA + HCO3- <=> ADP + Orthophosphate + Malonyl-CoA (R00742, EC 6.4.1.2). Catalysed by acetyl-CoA carboxylase, biotin carboxylase subunit: accC (LMOSLCC2372_1418); acetyl-CoA carboxylase carboxyl transferase subunit alpha: accA (LMOSLCC2372_1635); acetyl-CoA carboxylase carboxyl transferase subunit beta: accD (LMOSLCC2372_1636); acetyl-CoA carboxylase biotin carboxyl carrier protein: accB (LMOSLCC2372_1417).
Propenoyl-CoA <=> Propanoyl-CoA. Propanoyl-CoA + NADP+ <=> Propenoyl-CoA + NADPH + H+ (R00919, EC 1.3.1.-). Catalysed by acrylyl-CoA reductase (NADPH): LMOSLCC2372_0783.
Acetoacetyl-CoA <=> Acetyl-CoA. 2 Acetyl-CoA <=> CoA + Acetoacetyl-CoA (R00238, EC 2.3.1.9). Catalysed by acetyl-CoA C-acetyltransferase: LMOSLCC2372_1475.
Catechol <=> 2-Hydroxymuconate semialdehyde. Catechol + Oxygen <=> 2-Hydroxymuconate semialdehyde (R00816, EC 1.13.11.2). Catalysed by catechol 2,3-dioxygenase: LMOSLCC2372_0656.
2-Hydroxymuconate <=> gamma-Oxalocrotonate (R03966, EC 5.3.2.6). Catalysed by 4-oxalocrotonate tautomerase: LMOSLCC2372_2628.
Acetaldehyde <=> Acetyl-CoA. Acetaldehyde + CoA + NAD+ <=> Acetyl-CoA + NADH + H+ (R00228, EC 1.2.1.10). Catalysed by acetaldehyde dehydrogenase (acetylating): eutE (LMOSLCC2372_1176); acetaldehyde dehydrogenase / alcohol dehydrogenase: adhE (LMOSLCC2372_1699).
4-Methylcatechol <=> 2-Hydroxy-5-methyl-cis,cis-muconic semialdehyde. 4-Methylcatechol + Oxygen <=> 2-Hydroxy-5-methyl-cis,cis-muconic semialdehyde (R05295, EC 1.13.11.2). Catalysed by catechol 2,3-dioxygenase: LMOSLCC2372_0656.
2-Hydroxy-5-methyl-cis,cis-muconate <=> 2-Oxo-5-methyl-cis-muconate (R05389, EC 5.3.2.6). Catalysed by 4-oxalocrotonate tautomerase: LMOSLCC2372_2628.
Oxaloacetate + Acetyl-CoA <=> Citrate. Citrate + CoA <=> Acetyl-CoA + H2O + Oxaloacetate (R00351, EC 2.3.3.1, 2.3.3.5). Catalysed by citrate synthase: citZ (LMOSLCC2372_1630).
Isocitrate <=> Oxalosuccinate. Isocitrate + NADP+ <=> Oxalosuccinate + NADPH + H+ (R01899, EC 1.1.1.42). Catalysed by isocitrate dehydrogenase: citC.
Oxalosuccinate <=> 2-Oxoglutarate. Oxalosuccinate <=> 2-Oxoglutarate + CO2 (R00268, EC 1.1.1.42). Catalysed by isocitrate dehydrogenase: citC.
2-Oxoglutarate <=> L-Glutamate. L-Glutamate + NADP+ + H2O <=> 2-Oxoglutarate + Ammonia + NADPH + H+ (R00248, EC 1.4.1.13, 1.4.1.4). Catalysed by glutamate dehydrogenase (NADP+): gdhA (LMOSLCC2372_0569); glutamate synthase (NADPH) large chain: gltB (LMOSLCC2372_1800); glutamate synthase (NADPH) small chain: gltD (LMOSLCC2372_1799).
5-Oxopentanoate <=> Glutarate. 5-Oxopentanoate + NAD+ + H2O <=> Glutarate + NADH + H+ (R02401, EC 1.2.1.20). Catalysed by succinate-semialdehyde dehydrogenase / glutarate-semialdehyde dehydrogenase: gabD (LMOSLCC2372_0926).
Glycine <=> L-Serine. 5,10-Methylenetetrahydrofolate + Glycine + H2O <=> Tetrahydrofolate + L-Serine (R00945, EC 2.1.2.1). Catalysed by glycine hydroxymethyltransferase: glyA (LMOSLCC2372_2602).
D-Glycerate <=> 2-Phospho-D-glycerate. D-Glycerate + ATP <=> 2-Phospho-D-glycerate + ADP (R08572, EC 2.7.1.165). Catalysed by glycerate 2-kinase: garK-1 (LMOSLCC2372_2815), garK-2 (LMOSLCC2372_2912).
2-Phospho-D-glycerate <=> Phosphoenolpyruvate. 2-Phospho-D-glycerate <=> Phosphoenolpyruvate + H2O (R00658, EC 4.2.1.11). Catalysed by enolase 1/2/3: eno (LMOSLCC2372_2517).
Acetate <=> Acetyl-CoA. ATP + Acetate + CoA <=> AMP + Diphosphate + Acetyl-CoA (R00235, EC 6.2.1.1). Catalysed by acetyl-CoA synthetase: acsA (LMOSLCC2372_2799).
Formate + Tetrahydrofolate <=> 10-Formyltetrahydrofolate. Tetrahydrofolate + Formate + ATP <=> ADP + Orthophosphate + 10-Formyltetrahydrofolate (R00943, EC 6.3.4.3). Catalysed by formate--tetrahydrofolate ligase: fhs (LMOSLCC2372_1943).
10-Formyltetrahydrofolate <=> 5,10-Methenyltetrahydrofolate. 5,10-Methenyltetrahydrofolate + H2O <=> 10-Formyltetrahydrofolate + H+ (R01655, EC 3.5.4.9). Catalysed by methylenetetrahydrofolate dehydrogenase (NADP+) / methenyltetrahydrofolate cyclohydrolase: folD (LMOSLCC2372_1421).
5,10-Methenyltetrahydrofolate <=> 5,10-Methylenetetrahydrofolate. 5,10-Methylenetetrahydrofolate + NADP+ <=> 5,10-Methenyltetrahydrofolate + NADPH (R01220, EC 1.5.1.5). Catalysed by methylenetetrahydrofolate dehydrogenase (NADP+) / methenyltetrahydrofolate cyclohydrolase: folD.
5,10-Methylenetetrahydrofolate <=> 5-Methyltetrahydrofolate. 5-Methyltetrahydrofolate + NAD+ <=> 5,10-Methylenetetrahydrofolate + NADH + H+ (R07168, EC 1.5.1.54). Catalysed by methionine synthase / methylenetetrahydrofolate reductase (NADH): LMOSLCC2372_1743.
L-Aspartate <=> 4-Phospho-L-aspartate. ATP + L-Aspartate <=> ADP + 4-Phospho-L-aspartate (R00480, EC 2.7.2.4). Catalysed by aspartate kinase: LMOSLCC2372_1231, dapG (LMOSLCC2372_1497), LMOSLCC2372_2437.
4-Phospho-L-aspartate <=> L-Aspartate 4-semialdehyde. L-Aspartate 4-semialdehyde + Orthophosphate + NADP+ <=> 4-Phospho-L-aspartate + NADPH + H+ (R02291, EC 1.2.1.11). Catalysed by aspartate-semialdehyde dehydrogenase: asd (LMOSLCC2372_1498).
Ascorbate <=> L-Ascorbate 6-phosphate. Protein N(pi)-phospho-L-histidine + Ascorbate <=> Protein histidine + L-Ascorbate 6-phosphate (R07671, EC 2.7.1.194). Catalysed by ascorbate PTS system EIIA or EIIAB component: LMOSLCC2372_2039, LMOSLCC2372_2717; ascorbate PTS system EIIB component: LMOSLCC2372_2038, LMOSLCC2372_2716; ascorbate PTS system EIIC component: LMOSLCC2372_2037, LMOSLCC2372_2715.
2-Dehydro-3-deoxy-6-phospho-D-gluconate <=> Pyruvate + D-Glyceraldehyde 3-phosphate. 2-Dehydro-3-deoxy-6-phospho-D-gluconate <=> D-Glyceraldehyde 3-phosphate + Pyruvate (R05605, EC 4.1.2.14). Catalysed by 2-dehydro-3-deoxyphosphogluconate aldolase / (4S)-4-hydroxy-2-oxoglutarate aldolase: LMOSLCC2372_2035.
3-Oxopropanoate <=> Acetyl-CoA. 3-Oxopropanoate + CoA + NAD+ <=> Acetyl-CoA + CO2 + NADH + H+ (R00705, EC 1.2.1.18, 1.2.1.27). Catalysed by malonate-semialdehyde dehydrogenase (acetylating) / methylmalonate-semialdehyde dehydrogenase: iolA (LMOSLCC2372_0387).
3-Oxopropanoate <=> Acetyl-CoA. 3-Oxopropanoate + CoA + NADP+ <=> Acetyl-CoA + CO2 + NADPH + H+ (R00706, EC 1.2.1.18). Catalysed by malonate-semialdehyde dehydrogenase (acetylating) / methylmalonate-semialdehyde dehydrogenase: iolA.
D-Fructose 6-phosphate <=> D-Fructose 1,6-bisphosphate. ATP + D-Fructose 6-phosphate <=> ADP + D-Fructose 1,6-bisphosphate (R00756, EC 2.7.1.11). Catalysed by 6-phosphofructokinase 1: pfk (LMOSLCC2372_1634).
(Z)-But-2-ene-1,2,3-tricarboxylate <=> (2S,3R)-3-Hydroxybutane-1,2,3-tricarboxylate. (2S,3R)-3-Hydroxybutane-1,2,3-tricarboxylate <=> (Z)-But-2-ene-1,2,3-tricarboxylate + H2O (R04425, EC 4.2.1.99). Catalysed by aconitate hydratase A / 2-methylisocitrate dehydratase: acnA.
Pyruvate <=> Phosphoenolpyruvate. ATP + Pyruvate <=> ADP + Phosphoenolpyruvate (R00200, EC 2.7.1.40). Catalysed by pyruvate kinase: pyk (LMOSLCC2372_1633).
Pyruvate <=> Acetyl-CoA. Pyruvate + CoA + NAD+ <=> Acetyl-CoA + CO2 + NADH + H+ (R00209, EC 1.2.1.104). Catalysed by pyruvate dehydrogenase E1 component subunit alpha: pdhA (LMOSLCC2372_1066); pyruvate dehydrogenase E1 component subunit beta: pdhB (LMOSLCC2372_1067); dihydrolipoyl dehydrogenase: pdhD (LMOSLCC2372_1069), LMOSLCC2372_1432; pyruvate dehydrogenase E2 component (dihydrolipoyllysine-residue acetyltransferase): pdhC (LMOSLCC2372_1068).
Pyruvate <=> Acetyl-CoA. Acetyl-CoA + Formate <=> CoA + Pyruvate (R00212, EC 2.3.1.54). Catalysed by formate C-acetyltransferase: pflB (LMOSLCC2372_1467), LMOSLCC2372_1983.
Succinate semialdehyde <=> Succinate. Succinate semialdehyde + NAD+ + H2O <=> Succinate + NADH + H+ (R00713, EC 1.2.1.16). Catalysed by succinate-semialdehyde dehydrogenase / glutarate-semialdehyde dehydrogenase: gabD.
Succinate semialdehyde <=> Succinate. Succinate semialdehyde + NADP+ + H2O <=> Succinate + NADPH + H+ (R00714, EC 1.2.1.16, 1.2.1.79). Catalysed by succinate-semialdehyde dehydrogenase / glutarate-semialdehyde dehydrogenase: gabD.
L-Glutamate <=> L-Glutamine. 2 L-Glutamate + NADP+ <=> L-Glutamine + 2-Oxoglutarate + NADPH + H+ (R00114, EC 1.4.1.13). Catalysed by glutamate synthase (NADPH) large chain: gltB; glutamate synthase (NADPH) small chain: gltD.
2-Oxoglutarate <=> Succinyl-CoA. 2-Oxoglutarate + CoA + NAD+ <=> Succinyl-CoA + CO2 + NADH + H+ (R08549, EC 1.2.1.105). Catalysed by dihydrolipoyl dehydrogenase: pdhD, LMOSLCC2372_1432.
L-Glutamate <=> 4-Aminobutanoate. L-Glutamate <=> 4-Aminobutanoate + CO2 (R00261, EC 4.1.1.15). Catalysed by glutamate decarboxylase: LMOSLCC2372_0451, gadG (LMOSLCC2372_2426), gadB (LMOSLCC2372_2496).
L-Glutamyl-tRNA(Glu) <=> (S)-4-Amino-5-oxopentanoate. L-Glutamyl-tRNA(Glu) + NADPH + H+ <=> (S)-4-Amino-5-oxopentanoate + tRNA(Glu) + NADP+ (R04109, EC 1.2.1.70). Catalysed by glutamyl-tRNA reductase: hemA (LMOSLCC2372_1620).
(S)-4-Amino-5-oxopentanoate <=> 5-Aminolevulinate. 5-Aminolevulinate <=> (S)-4-Amino-5-oxopentanoate (R02272, EC 5.4.3.8). Catalysed by glutamate-1-semialdehyde 2,1-aminomutase: hemL (LMOSLCC2372_1616), gsaB (LMOSLCC2372_1751).
5-Aminolevulinate <=> Porphobilinogen. 2 5-Aminolevulinate <=> Porphobilinogen + 2 H2O (R00036, EC 4.2.1.24). Catalysed by porphobilinogen synthase: hemB (LMOSLCC2372_1617).
Porphobilinogen <=> Hydroxymethylbilane. 4 Porphobilinogen + H2O <=> Hydroxymethylbilane + 4 Ammonia (R00084, EC 2.5.1.61). Catalysed by hydroxymethylbilane synthase: hemC (LMOSLCC2372_1619).
Hydroxymethylbilane <=> Uroporphyrinogen III. Hydroxymethylbilane <=> Uroporphyrinogen III + H2O (R03165, EC 4.2.1.75). Catalysed by uroporphyrinogen-III synthase: hemD (LMOSLCC2372_1618); uroporphyrinogen III methyltransferase / synthase: cobA (LMOSLCC2372_1197).
Uroporphyrinogen III <=> Precorrin 2. 2 S-Adenosyl-L-methionine + Uroporphyrinogen III <=> 2 S-Adenosyl-L-homocysteine + Precorrin 2 (R03194, EC 2.1.1.107). Catalysed by uroporphyrinogen III methyltransferase / synthase: cobA.
3-Phospho-D-glycerate <=> 3-Phosphonooxypyruvate. 3-Phospho-D-glycerate + NAD+ <=> 3-Phosphonooxypyruvate + NADH + H+ (R01513, EC 1.1.1.95). Catalysed by D-3-phosphoglycerate dehydrogenase / 2-oxoglutarate reductase: LMOSLCC2372_2904.
Glycerone phosphate <=> Methylglyoxal. Glycerone phosphate <=> Methylglyoxal + Orthophosphate (R01016, EC 4.2.3.3). Catalysed by methylglyoxal synthase: mgsA (LMOSLCC2372_1972).
D-Ribose 5-phosphate <=> 5-Phospho-alpha-D-ribose 1-diphosphate. ATP + D-Ribose 5-phosphate <=> AMP + 5-Phospho-alpha-D-ribose 1-diphosphate (R01049, EC 2.7.6.1). Catalysed by ribose-phosphate pyrophosphokinase: prs-1 (LMOSLCC2372_0200), prs-2 (LMOSLCC2372_0517).
D-Lysine <=> 6-Amino-2-oxohexanoate. D-Lysine + 2-Oxo acid <=> 6-Amino-2-oxohexanoate + D-Amino acid (R02851, EC 2.6.1.21). Catalysed by D-alanine transaminase: dat (LMOSLCC2372_1684).
L-Serine <=> O-Acetyl-L-serine. L-Serine + Acetyl-CoA <=> O-Acetyl-L-serine + CoA (R00586, EC 2.3.1.30). Catalysed by serine O-acetyltransferase: cysE (LMOSLCC2372_0240).
Hydrogen sulfide + O-Acetyl-L-serine <=> Acetate + L-Cysteine. O-Acetyl-L-serine + Hydrogen sulfide <=> L-Cysteine + Acetate (R00897, EC 2.5.1.47). Catalysed by cysteine synthase: cysK (LMOSLCC2372_0224).
L-Serine <=> 5,10-Methylenetetrahydromethanopterin. L-Serine + 5,6,7,8-Tetrahydromethanopterin <=> 5,10-Methylenetetrahydromethanopterin + Glycine + H2O (R09099, EC 2.1.2.1). Catalysed by glycine hydroxymethyltransferase: glyA.
2-Phospho-D-glycerate <=> 3-Phospho-D-glycerate (R01518, EC 5.4.2.11, 5.4.2.12). Catalysed by 2,3-bisphosphoglycerate-dependent phosphoglycerate mutase: gpm (LMOSLCC2372_2273); 2,3-bisphosphoglycerate-independent phosphoglycerate mutase: pgm (LMOSLCC2372_2518).
alpha-D-Glucose 6-phosphate <=> beta-D-Fructose 6-phosphate (R02740, EC 5.3.1.9). Catalysed by glucose-6-phosphate isomerase: pgi.
Formate <=> CO2. Formate + NAD+ <=> H+ + CO2 + NADH (R00519, EC 1.17.1.9). Catalysed by formate dehydrogenase major subunit: fdhF (LMOSLCC2372_2651).
2,3-Dihydroxytoluene <=> 2-Hydroxy-6-keto-2,4-heptadienoate. 2,3-Dihydroxytoluene + Oxygen <=> 2-Hydroxy-6-keto-2,4-heptadienoate (R04089, EC 1.13.11.2). Catalysed by catechol 2,3-dioxygenase: LMOSLCC2372_0656.
D-Gluconic acid <=> 6-Phospho-D-gluconate. ATP + D-Gluconic acid <=> ADP + 6-Phospho-D-gluconate (R01737, EC 2.7.1.12). Catalysed by gluconokinase: gntK (LMOSLCC2372_2791).
L-Aspartate 4-semialdehyde <=> (2S,4S)-4-Hydroxy-2,3,4,5-tetrahydrodipicolinate. L-Aspartate 4-semialdehyde + Pyruvate <=> (2S,4S)-4-Hydroxy-2,3,4,5-tetrahydrodipicolinate + H2O (R10147, EC 4.3.3.7). Catalysed by 4-hydroxy-tetrahydrodipicolinate synthase: dapA (LMOSLCC2372_1496).
Ammonia <=> L-Glutamine. ATP + L-Glutamate + Ammonia <=> ADP + Orthophosphate + L-Glutamine (R00253, EC 6.3.1.2). Catalysed by glutamine synthetase: glnA (LMOSLCC2372_1360).
Allantoate <=> (S)-Ureidoglycine. Allantoate + H2O <=> (S)-Ureidoglycine + Ammonia + CO2 (R02423, EC 3.5.3.9). Catalysed by allantoate deiminase: argE (LMOSLCC2372_0546).
Acrylic acid <=> Acrylamide. Acrylic acid + Ammonia <=> Acrylamide + H2O (R05551, EC 3.5.1.4). Catalysed by amidase: LMOSLCC2372_0859, LMOSLCC2372_2669.
3'-Phosphoadenylyl sulfate <=> Adenylyl sulfate. 3'-Phosphoadenylyl sulfate + H2O <=> Adenylyl sulfate + Orthophosphate (R00508, EC 3.1.3.7). Catalysed by bifunctional oligoribonuclease and PAP phosphatase NrnA: LMOSLCC2372_1638.
O-Succinyl-L-homoserine + Hydrogen sulfide <=> L-Homocysteine + Succinate (R01288, EC 2.5.1.48). Catalysed by cystathionine gamma-synthase: metC-2 (LMOSLCC2372_1745).
Carbamoyl phosphate <=> Ammonia + CO2. ATP + Ammonia + HCO3- <=> ADP + Carbamoyl phosphate + H2O (R00150, EC 2.7.2.2). Catalysed by carbamate kinase: arcC (LMOSLCC2372_0039).
D-Glucose 1-phosphate <=> UDP-glucose. UTP + D-Glucose 1-phosphate <=> Diphosphate + UDP-glucose (R00289, EC 2.7.7.9). Catalysed by UTP--glucose-1-phosphate uridylyltransferase: galU (LMOSLCC2372_1092).
Ethanol <=> Acetaldehyde. Ethanol + NAD+ <=> Acetaldehyde + NADH + H+ (R00754, EC 1.1.1.1). Catalysed by acetaldehyde dehydrogenase / alcohol dehydrogenase: adhE.
D-Fructose 1-phosphate <=> Glycerone phosphate. D-Fructose 1-phosphate <=> Glycerone phosphate + D-Glyceraldehyde (R02568, EC 4.1.2.13). Catalysed by fructose-bisphosphate aldolase, class II: LMOSLCC2372_0361, LMOSLCC2372_2201, LMOSLCC2372_2202.
alpha-D-Glucose <=> beta-D-Glucose (R01602, EC 5.1.3.3). Catalysed by aldose 1-epimerase: mro (LMOSLCC2372_2538).
beta-D-Glucose <=> beta-D-Glucose 6-phosphate. ATP + beta-D-Glucose <=> ADP + beta-D-Glucose 6-phosphate (R01600, EC 2.7.1.2). Catalysed by glucokinase: glcK (LMOSLCC2372_1400).
alpha-D-Glucose <=> alpha-D-Glucose 6-phosphate. ATP + alpha-D-Glucose <=> ADP + alpha-D-Glucose 6-phosphate (R01786, EC 2.7.1.2). Catalysed by glucokinase: glcK.
D-Glucose 1-phosphate <=> alpha-D-Glucose 6-phosphate (R00959, EC 5.4.2.2). Catalysed by phosphoglucomutase: LMOSLCC2372_2537.
Butanal <=> Butanoyl-CoA. Butanal + CoA + NAD+ <=> Butanoyl-CoA + NADH + H+ (R01172, EC 1.2.1.10). Catalysed by acetaldehyde dehydrogenase (acetylating): eutE; acetaldehyde dehydrogenase / alcohol dehydrogenase: adhE.
3D-3,5/4-Trihydroxycyclohexane-1,2-dione <=> 5-Deoxy-D-glucuronate. 3D-3,5/4-Trihydroxycyclohexane-1,2-dione + H2O <=> 5-Deoxy-D-glucuronate (R08603, EC 3.7.1.22). Catalysed by 3D-(3,5/4)-trihydroxycyclohexane-1,2-dione acylhydrolase (decyclizing): iolD (LMOSLCC2372_0390).
5-Deoxy-D-glucuronate <=> 2-Deoxy-5-keto-D-gluconic acid (R08503, EC 5.3.1.30). Catalysed by 5-deoxy-glucuronate isomerase: iolB (LMOSLCC2372_0388).
2-Deoxy-5-keto-D-gluconic acid <=> 2-Deoxy-5-keto-D-gluconic acid 6-phosphate. 2-Deoxy-5-keto-D-gluconic acid + ATP <=> 2-Deoxy-5-keto-D-gluconic acid 6-phosphate + ADP (R05661, EC 2.7.1.92). Catalysed by 5-dehydro-2-deoxygluconokinase: iolC (LMOSLCC2372_0389).
2-Deoxy-5-keto-D-gluconic acid 6-phosphate <=> Glycerone phosphate. 2-Deoxy-5-keto-D-gluconic acid 6-phosphate <=> 3-Oxopropanoate + Glycerone phosphate (R05378, EC 4.1.2.29). Catalysed by 6-phospho-5-dehydro-2-deoxy-D-gluconate aldolase: fbaA (LMOSLCC2372_2620).
Benzoyl phosphate <=> Benzoate. Benzoyl phosphate + H2O <=> Benzoate + Orthophosphate (R01421, EC 3.6.1.7). Catalysed by acylphosphatase: LMOSLCC2372_1442.
L-Homoserine <=> O-Phospho-L-homoserine. ATP + L-Homoserine <=> ADP + O-Phospho-L-homoserine (R01771, EC 2.7.1.39). Catalysed by homoserine kinase: thrB (LMOSLCC2372_2609).
O-Phospho-L-homoserine <=> L-Threonine. O-Phospho-L-homoserine + H2O <=> L-Threonine + Orthophosphate (R01466, EC 4.2.3.1). Catalysed by threonine synthase: thrC (LMOSLCC2372_2610).
L-Homoserine <=> L-Aspartate 4-semialdehyde. L-Homoserine + NAD+ <=> L-Aspartate 4-semialdehyde + NADH + H+ (R01773, EC 1.1.1.3). Catalysed by homoserine dehydrogenase: hom (LMOSLCC2372_2611).
L-Homoserine <=> L-Aspartate 4-semialdehyde. L-Homoserine + NADP+ <=> L-Aspartate 4-semialdehyde + NADPH + H+ (R01775, EC 1.1.1.3). Catalysed by homoserine dehydrogenase: hom.
L-Homoserine <=> O-Succinyl-L-homoserine. Succinyl-CoA + L-Homoserine <=> CoA + O-Succinyl-L-homoserine (R01777, EC 2.3.1.46). Catalysed by homoserine O-acetyltransferase/O-succinyltransferase: metX (LMOSLCC2372_0603).
L-Rhamnose <=> L-Rhamnulose (R02437, EC 5.3.1.14). Catalysed by L-rhamnose isomerase: rhaA (LMOSLCC2372_2927).
L-Rhamnulose <=> L-Rhamnulose 1-phosphate. ATP + L-Rhamnulose <=> ADP + L-Rhamnulose 1-phosphate (R03014, EC 2.7.1.5). Catalysed by rhamnulokinase: rhaB (LMOSLCC2372_2928).
L-Rhamnulose 1-phosphate <=> (S)-Lactaldehyde + Glycerone phosphate. L-Rhamnulose 1-phosphate <=> Glycerone phosphate + (S)-Lactaldehyde (R02263, EC 4.1.2.19). Catalysed by rhamnulose-1-phosphate aldolase: rhaD (LMOSLCC2372_2926).
(S)-Lactate <=> Pyruvate. (S)-Lactate + NAD+ <=> Pyruvate + NADH + H+ (R00703, EC 1.1.1.27). Catalysed by L-lactate dehydrogenase: ldh-1 (LMOSLCC2372_0211), ldh-2 (LMOSLCC2372_1596), LMOSLCC2372_1732.
N-Succinyl-LL-2,6-diaminoheptanedioate <=> LL-2,6-Diaminoheptanedioate. N-Succinyl-LL-2,6-diaminoheptanedioate + H2O <=> Succinate + LL-2,6-Diaminoheptanedioate (R02734, EC 3.5.1.18). Catalysed by succinyl-diaminopimelate desuccinylase: dapE (LMOSLCC2372_0266), pepV (LMOSLCC2372_1685).
LL-2,6-Diaminoheptanedioate <=> meso-2,6-Diaminoheptanedioate (R02735, EC 5.1.1.7). Catalysed by diaminopimelate epimerase: dapF (LMOSLCC2372_2085).
meso-2,6-Diaminoheptanedioate <=> L-Lysine. meso-2,6-Diaminoheptanedioate <=> L-Lysine + CO2 (R00451, EC 4.1.1.20). Catalysed by diaminopimelate decarboxylase: lysA (LMOSLCC2372_2018).
L-Fuculose 1-phosphate <=> (S)-Lactaldehyde + Glycerone phosphate. L-Fuculose 1-phosphate <=> Glycerone phosphate + (S)-Lactaldehyde (R02262, EC 4.1.2.17). Catalysed by L-fuculose-phosphate aldolase: LMOSLCC2372_2161.
D-Fructose <=> D-Fructose 1-phosphate. Protein N(pi)-phospho-L-histidine + D-Fructose <=> Protein histidine + D-Fructose 1-phosphate (R03232, EC 2.7.1.202). Catalysed by fructose PTS system EIIA component: LMOSLCC2372_0359, LMOSLCC2372_0402, LMOSLCC2372_0429, LMOSLCC2372_0640, LMOSLCC2372_2205; fructose PTS system EIIB component: LMOSLCC2372_0403, LMOSLCC2372_0430, LMOSLCC2372_2204; fructose PTS system EIIBC or EIIC component: LMOSLCC2372_0360, LMOSLCC2372_0404, LMOSLCC2372_0431, LMOSLCC2372_2203, fruA (LMOSLCC2372_2397), LMOSLCC2372_2812.
D-Allose 6-phosphate <=> D-Allulose 6-phosphate (R09030, EC 5.3.1.6). Catalysed by ribose 5-phosphate isomerase B: rpiB-1, rpiB-2, rpiB, rpiB-3, rpiB-4.
O-Phospho-L-serine <=> 3-Phosphonooxypyruvate. O-Phospho-L-serine + 2-Oxoglutarate <=> 3-Phosphonooxypyruvate + L-Glutamate (R04173, EC 2.6.1.52). Catalysed by phosphoserine aminotransferase: serC (LMOSLCC2372_2905).
2,3,4,5-Tetrahydrodipicolinate <=> (2S,4S)-4-Hydroxy-2,3,4,5-tetrahydrodipicolinate. 2,3,4,5-Tetrahydrodipicolinate + NAD+ + H2O <=> (2S,4S)-4-Hydroxy-2,3,4,5-tetrahydrodipicolinate + NADH + H+ (R04198, EC 1.17.1.8). Catalysed by 4-hydroxy-tetrahydrodipicolinate reductase: dapB (LMOSLCC2372_1973).
2,3,4,5-Tetrahydrodipicolinate <=> (2S,4S)-4-Hydroxy-2,3,4,5-tetrahydrodipicolinate. 2,3,4,5-Tetrahydrodipicolinate + NADP+ + H2O <=> (2S,4S)-4-Hydroxy-2,3,4,5-tetrahydrodipicolinate + NADPH + H+ (R04199, EC 1.17.1.8). Catalysed by 4-hydroxy-tetrahydrodipicolinate reductase: dapB.
N-Succinyl-LL-2,6-diaminoheptanedioate <=> N-Succinyl-2-L-amino-6-oxoheptanedioate. N-Succinyl-LL-2,6-diaminoheptanedioate + 2-Oxoglutarate <=> N-Succinyl-2-L-amino-6-oxoheptanedioate + L-Glutamate (R04475, EC 2.6.1.17). Catalysed by acetylornithine/N-succinyldiaminopimelate aminotransferase: argD (LMOSLCC2372_1653).
3-Sulfocatechol <=> 2-Hydroxymuconate. 3-Sulfocatechol + Oxygen + H2O <=> 2-Hydroxymuconate + Sulfite (R07795, EC 1.13.11.2). Catalysed by catechol 2,3-dioxygenase: LMOSLCC2372_0656.
trans-3-Chloro-2-propene-1-ol <=> trans-3-Chloroallyl aldehyde. trans-3-Chloro-2-propene-1-ol + NAD+ <=> trans-3-Chloroallyl aldehyde + NADH + H+ (R05233, EC 1.1.1.1). Catalysed by acetaldehyde dehydrogenase / alcohol dehydrogenase: adhE.
cis-3-Chloro-2-propene-1-ol <=> cis-3-Chloroallyl aldehyde. cis-3-Chloro-2-propene-1-ol + NAD+ <=> cis-3-Chloroallyl aldehyde + NADH + H+ (R05234, EC 1.1.1.1). Catalysed by acetaldehyde dehydrogenase / alcohol dehydrogenase: adhE.
3-Vinylcatechol <=> 2-Hydroxy-6-oxoocta-2,4,7-trienoate. 3-Vinylcatechol + Oxygen <=> 2-Hydroxy-6-oxoocta-2,4,7-trienoate (R05404, EC 1.13.11.2). Catalysed by catechol 2,3-dioxygenase: LMOSLCC2372_0656.
4-Chlorocatechol <=> 5-Chloro-2-hydroxymuconic semialdehyde. 4-Chlorocatechol + Oxygen <=> 5-Chloro-2-hydroxymuconic semialdehyde (R05406, EC 1.13.11.2). Catalysed by catechol 2,3-dioxygenase: LMOSLCC2372_0656.
Lactoyl-CoA <=> (S)-Lactate. Lactoyl-CoA + Acetate <=> (S)-Lactate + Acetyl-CoA (R05508, EC 2.8.3.1). Catalysed by propionate CoA-transferase: pct (LMOSLCC2372_2240).
1-Hydroxymethylnaphthalene <=> 1-Naphthaldehyde. 1-Hydroxymethylnaphthalene + NAD+ <=> 1-Naphthaldehyde + NADH + H+ (R06917, EC 1.1.1.1). Catalysed by acetaldehyde dehydrogenase / alcohol dehydrogenase: adhE.
(2-Naphthyl)methanol <=> 2-Naphthaldehyde. (2-Naphthyl)methanol + NAD+ <=> 2-Naphthaldehyde + NADH + H+ (R06927, EC 1.1.1.1). Catalysed by acetaldehyde dehydrogenase / alcohol dehydrogenase: adhE.
2-Phenylacetamide <=> Phenylacetic acid. 2-Phenylacetamide + H2O <=> Phenylacetic acid + Ammonia (R02540, EC 3.5.1.4). Catalysed by amidase: LMOSLCC2372_0859, LMOSLCC2372_2669.
Benzamide <=> Benzoate. Benzamide + H2O <=> Benzoate + Ammonia (R05590, EC 3.5.1.4). Catalysed by amidase: LMOSLCC2372_0859, LMOSLCC2372_2669.
Methanesulfonic acid <=> Sulfite. Methanesulfonic acid + Reduced FMN + Oxygen <=> FMN + Sulfite + H2O + Formaldehyde (R10206, EC 1.14.14.34, 1.14.14.5). Catalysed by FMN reductase: LMOSLCC2372_2413.

## Modules complete in this genome
Pentose phosphate pathway (Pentose phosphate cycle) (M00004)
Pentose phosphate pathway, oxidative phase, glucose-6P => ribulose-5P (M00006)
Pentose phosphate pathway, non-oxidative phase, fructose-6P => ribose-5P (M00007)
Phosphate acetyltransferase-acetate kinase pathway, acetyl-CoA => acetate (M00579)
